# Nitrogen cycle - Endomicrobium proavitum
KEGG pathway epo01310
Organism: Endomicrobium proavitum (Prokaryotes > Bacteria > Elusimicrobiota > Endomicrobium)
Projected from a reference pathway through KEGG orthologs, so not all of it need apply to this organism.
Class: Pathway map

Reactions:
- Nitrogen => Ammonia. 16 ATP + Nitrogen + 8 Reduced ferredoxin + 8 H+ + 16 H2O <=> 16 Orthophosphate + 16 ADP + 8 Oxidized ferredoxin + 2 Ammonia + Hydrogen (R05185, EC 1.18.6.1). Catalysed by nitrogenase molybdenum-iron protein alpha chain: nifD (Epro_0685); nitrogenase iron protein NifH: nifH (Epro_0693); nitrogenase molybdenum-iron protein beta chain: nifK (Epro_0686).

Modules complete in this genome:
- Nitrogen fixation, nitrogen => ammonia (M00175)
